A KEGG organism pathway
Organism: Halomonas sp. A020 (Prokaryotes > Bacteria > other Gammaproteobacteria > Halomonas)
Genes are placed on KEGG's reference pathway by orthology. The organism may not use every step.

Reaction sequence 1 (genes listed for only part of it)
Step 1: Pyruvate => (R)-2-Methylmalate. Reaction R07399. No gene is listed for this step.
Step 2: (R)-2-Methylmalate <=> 2-Methylmaleate. (R)-2-Methylmalate <=> 2-Methylmaleate + H2O (R03896, EC 4.2.1.35). Catalysed by 3-isopropylmalate/(R)-2-methylmalate dehydratase large subunit: leuC_1 (HaloA020_17050), leuC_2 (HaloA020_26980); 3-isopropylmalate/(R)-2-methylmalate dehydratase small subunit: leuD_1 (HaloA020_17060), leuD_2 (HaloA020_26990).
Step 3: 2-Methylmaleate <=> D-erythro-3-Methylmalate. 2-Methylmaleate + H2O <=> D-erythro-3-Methylmalate (R03898, EC 4.2.1.35). Catalysed by 3-isopropylmalate/(R)-2-methylmalate dehydratase large subunit: leuC_1, leuC_2; 3-isopropylmalate/(R)-2-methylmalate dehydratase small subunit: leuD_1, leuD_2.
Step 4: D-erythro-3-Methylmalate <=> 2-Oxobutanoate. 2-Oxobutanoate + CO2 + NADH + H+ <=> D-erythro-3-Methylmalate + NAD+ (R00994, EC 1.1.1.85). Catalysed by 3-isopropylmalate dehydrogenase: leuB (HaloA020_27000).

Further reactions
* Pyruvate => (S)-2-Acetolactate. (S)-2-Acetolactate + CO2 <=> 2 Pyruvate (R00226, EC 2.2.1.6). Catalysed by acetolactate synthase I/II/III large subunit: ilvI (HaloA020_05750), HaloA020_06610; acetolactate synthase I/III small subunit: ilvH (HaloA020_05740).
* Itaconate <=> Itaconyl-CoA. ATP + Itaconate + CoA <=> ADP + Orthophosphate + Itaconyl-CoA (R02404, EC 6.2.1.5). Catalysed by succinyl-CoA synthetase alpha subunit: sucD (HaloA020_21980); succinyl-CoA synthetase beta subunit: sucC (HaloA020_21970).

This pathway is C5-Branched dibasic acid metabolism - Halomonas sp. A020.
KEGG pathway haaz00660
Class: Metabolism > Carbohydrate metabolism
